Alanine and aspartate metabolism in Klebsiella pneumoniae subsp pneumoniae KPNIH23
Subsystem of AGORA2 Klebsiella pneumoniae subsp pneumoniae KPNIH23, a genome-scale metabolic model of Klebsiella pneumoniae subsp pneumoniae KPNIH23, version 2.01. It holds 13 reactions and 27 genes.
Reactions are grouped by the subsystem they have in other AGORA2 strains.

- L-alanine + glyoxylate => Glycine + Pyruvate in the cytoplasm. Alanine glyoxylate aminotransferase (irreversible) (EC 2.6.1.44), encoded by KPNIH23_RS06595 and KPNIH23_RS06595.
- L-alanine <=> D-alanine in the cytoplasm. Alanine Racemase (EC 5.1.1.1), encoded by 1168064.3.1044.peg or 1168064.3.1889.peg.
- 2 D-alanine + ATP => ADP + D-Alanyl-D-alanine + H+ + phosphate in the cytoplasm. D-alanine--D-alanine ligase (EC 6.3.2.4), no gene assigned.
- D-alanine + FAD + H2O => FADH2 + Ammonium + Pyruvate in the cytoplasm. D-Amino acid dehydrogenase (EC 1.4.99.1), encoded by KPNIH23_RS25010 or WP_002910888.1 or KPNIH23_RS22760.
- N-acetyl-L-aspartate(2-) + H2O => Acetate + L-aspartate in the cytoplasm. N-Acetyl-L-Aspartate Amidohydrolase (EC 3.5.1.15), encoded by WP_002898927.1 or KPNIH23_RS04785.
- L-aspartate + ATP + L-citrulline => AMP + N(omega)-(L-Arginino)succinate + H+ + Diphosphate in the cytoplasm. Argininosuccinate Synthase (EC 6.3.4.5), encoded by 1168064.3.914_23.peg.
- N(omega)-(L-Arginino)succinate <=> L-arginine + Fumarate in the cytoplasm. Argininosuccinate Lyase (EC 4.3.2.1), encoded by 1168064.3.2046_25.peg or 1168064.3.2421_26.peg.
- L-aspartate + ATP + L-glutamine + H2O => AMP + L-asparagine + L-glutamate + H+ + Diphosphate in the cytoplasm. Asparagine Synthase (Glutamine-Hydrolysing) (EC 6.3.5.4), encoded by 1168064.3.1666_11.peg.
- L-asparagine + H+ + Hydroxylamine <=> L-Aspartylhydroxamate + Ammonium in the cytoplasm. L-Asparagine:hydroxylamine gamma-aspartyltransferase, encoded by WP_004198770.1 or WP_002894943.1.
- L-asparagine + H2O => L-aspartate + Ammonium in the cytoplasm. L-Asparagine Amidohydrolase / Cyanoamino Acid Metabolism / Nitrogen Metabolism Ec:3.5.1.1 Ec:3.5.1.38, encoded by 1168064.3.2018_15.peg or 1168064.3.4758_16.peg.
- L-aspartate + ATP + Ammonium => AMP + L-asparagine + H+ + Diphosphate in the cytoplasm. asparagine synthetase (EC 6.3.1.1), encoded by 1168064.3.3087.peg.
- L-aspartate => Fumarate + Ammonium in the cytoplasm. L-aspartase (EC 4.3.1.1), encoded by WP_002885424.1 or KPNIH23_RS04715.
- 2-Oxoglutarate + L-aspartate <=> L-glutamate + Oxaloacetate in the cytoplasm. Aspartate Transaminase (EC 2.6.1.1), encoded by 1168064.3.1119.peg or 1168064.3.195.peg or 1168064.3.2220.peg or 1168064.3.3242.peg or 1168064.3.3390.peg or 1168064.3.4462.peg or 1168064.3.5059.peg or 1168064.3.5060.peg.